One subsystem of AGORA2 Campylobacter jejuni jejuni ICDCCJ07004, a genome-scale metabolic model of Campylobacter jejuni jejuni ICDCCJ07004, version 2.01: 11 reactions and 9 genes.

- Acetyl-CoA + Carboxybiotin-carboxyl-carrier protein → Holocarboxylase (biotin covalent bound to Lys residue of apoC) + Malonyl-CoA in the cytosol. Acetyl-CoA:carbon-dioxide ligase (ADP-forming) (EC 6.4.1.2), encoded by 6666666.58937.peg.183 and 6666666.58937.peg.503.
- Acetate + ATP ⇌ Acetyl phosphate + ADP in the cytosol. acetate kinase (EC 2.7.2.1), encoded by 6666666.58937.peg.739.
- Acetyl-CoA + phosphate ⇌ Acetyl phosphate + CoA in the cytosol. phosphotransacetylase (EC 2.3.1.8), encoded by 6666666.58937.peg.738.
- D-Glyceraldehyde + H+ + NADH ⇌ Glycerol + NAD+ in the cytosol. alcohol dehydrogenase (glycerol) (EC 1.1.1.1), encoded by 6666666.58937.peg.1723.
- H2O + (R)-S-lactoylglutathionate(1-) → Reduced glutathione + H+ + D-lactate in the cytosol. Hydroxyacylglutathione Hydrolase (EC 3.1.2.6), encoded by 6666666.58937.peg.932.
- D-lactate + NAD+ ⇌ H+ + NADH + Pyruvate in the cytosol. D-Lactate Dehydrogenase (EC 1.1.1.28), no gene assigned.
- Acetyl-CoA + CO2 + Reduced ferredoxin ⇌ CoA + Oxidized ferredoxin + H+ + Pyruvate in the cytosol. Pyruvate-flavodoxin oxidoreductase (EC 1.2.7.-) (EC 1.2.7.1), encoded by 6666666.58937.peg.1647.
- 2 Ferricytochrome c + L-lactate → 2 Ferrocytochrome C + 2 H+ + Pyruvate in the cytosol. L-Lactate dehydrogenase, irreversible, encoded by 6666666.58937.peg.1322.
- L-lactate + Ubiquinone-8 → Pyruvate + Ubiquinol-8 in the cytosol. L-Lactate dehydrogenase (ubiquinone) (EC 1.1.2.3), encoded by 6666666.58937.peg.1322.
- L-lactate + Menaquinone 8 → Menaquinol 8 + Pyruvate in the cytosol. L-Lactate dehydrogenase (menaquinone) (EC 1.1.2.3), encoded by 6666666.58937.peg.1322.
- L-malate + NADP+ → CO2 + NADPH + Pyruvate in the cytosol. Malic Enzyme (NADP) (EC 1.1.1.40), encoded by 6666666.58937.peg.1449.

Subsystem: Pyruvate metabolism